Generated by homology with MetaCyc database (JunGeng/Microbiota-D3): type I lipoteichoic acid biosynthesis (S. aureus)
Organism: Clostridium sp. HGF2
4 reactions and 4 genes.

1. diacylglycerol kinase, EC 2.7.1.107
   ATP + 1,2-Diacyl-sn-glycerol → ADP + 1-acyl-2-hexadecenoyl-sn-glycero-3-phosphate + H+  (system)
   Genes: WP_008819276.1

2. phosphatidate cytidylyltransferase;CTP:phosphatidate cytidyltransferase;CDP-diacylglycerol synthase, EC 2.7.7.41
   CTP + 1-acyl-2-hexadecenoyl-sn-glycero-3-phosphate + H+ → CDP-DAG + diphosphate  (system)
   Genes: WP_002608936.1

3. CDP-diacylglycerol glycerol-3-phosphate 3-phosphatidyltransferase;phosphatidylglycerophosphate synthase;CDP-diacylglycerol--glycerol-3-phosphate 3-phosphatidyltransferase;phosphatidylglycerolphosphate synthase, EC 2.7.8.5
   CDP-DAG + sn-glycerol 3-phosphate → CMP + 1-(3-sn-phosphatidyl)-sn-glycerol 3-phosphate + H+  (system)
   Genes: WP_008817357.1

4. undecaprenyl phosphate-N-acetyl-alpha-D-glucosamine transferase
   di-trans,octa-cis-undecaprenyl phosphate + UDP-N-acetyl-alpha-D-glucosamine → N-acetyl-alpha-D-glucosaminyl-phospho-ditrans,octacis-undecaprenol + UDP  (system)
   Genes: WP_008816562.1